De Novo Triacylglycerol Biosynthesis TG(18:4(6Z,9Z,12Z,15Z)/14:1(9Z)/22:5(7Z,10Z,13Z,16Z,19Z)) (SMP0025806, PW026681)

Organism: Homo sapiens
Category: Metabolic

Description
A triglyceride (TG, triacylglycerol, TAG, or triacylglyceride) is an ester derived from glycerol and three fatty acids. Triglycerides are the main constituents of body fat in humans and other animals, as well as vegetable fat. They are also present in the blood to enable the bidirectional transference of adipose fat and blood glucose from the liver, and are a major component of human skin oils. (Wikipedia) De novo biosynthesis of triglycerides is also known as the phosphatidic acid pathway, and it is mainly associated with the liver and adipose tissue. All membrane-localized enzymes are coloured dark green in the image. First, dihydroxyacetone phosphate (or glycerone phosphate) from glycolysis is used by the cytosolic enzyme glycerol-3-phosphate dehydrogenase [NAD(+)] to synthesize sn-glycerol 3-phosphate. Second, the mitochondrial outer membrane enzyme glycerol-3-phosphate acyltransferase esterifies an acyl-group to the sn-1 position of sn-glycerol 3-phosphate to form 1-acyl-sn-glycerol 3-phosphate (lysophosphatidic acid or LPA). The next three steps are localized to the endoplasmic reticulum membrane. The enzyme 1-acyl-sn-glycerol-3-phosphate acyltransferase converts LPA into phosphatidic acid (1,2-diacyl-sn-glycerol 3-phosphate) by esterifying an acyl-group to the sn-2 position of the glycerol backbone. Next, magnesium-dependent phosphatidate phosphatase catalyzes the conversion of phosphatidic acid into diacylglycerol. Last, the enzyme diacylglycerol O-acyltransferase synthesizes triacylglycerol from diacylglycerol and a fatty acyl-CoA.

Reactions and transport
1. NADH + Dihydroxyacetone phosphate + Hydrogen Ion => NAD + Glycerol 3-phosphate; catalysed by Glycerol-3-phosphate dehydrogenase [NAD(+)], cytoplasmic (GPD1)
2. Glycerol 3-phosphate + Stearidonoyl-CoA => Coenzyme A + LPA(18:4(6Z,9Z,12Z,15Z)/0:0); catalysed by Glycerol-3-phosphate acyltransferase 1, mitochondrial (GPAM)
3. Myristoleoyl-CoA + LPA(18:4(6Z,9Z,12Z,15Z)/0:0) => Coenzyme A + PA(18:4(6Z,9Z,12Z,15Z)/14:1(9Z)); catalysed by 1-acyl-sn-glycerol-3-phosphate acyltransferase alpha (AGPAT1)
4. Water + PA(18:4(6Z,9Z,12Z,15Z)/14:1(9Z)) => DG(18:4(6Z,9Z,12Z,15Z)/14:1(9Z)/0:0) + Phosphate; catalysed by Phosphatidate phosphatase LPIN1 (LPIN1)
5. Clupanodonoyl-CoA + DG(18:4(6Z,9Z,12Z,15Z)/14:1(9Z)/0:0) => Coenzyme A + TG(18:4(6Z,9Z,12Z,15Z)/14:1(9Z)/22:5(7Z,10Z,13Z,16Z,19Z)); catalysed by Diacylglycerol O-acyltransferase 1 (DGAT1)

Linked pathways
Glycolysis via Dihydroxyacetone phosphate

Proteins
Glycerol-3-phosphate acyltransferase 1, mitochondrial (GPAM, Q9HCL2); Glycerol-3-phosphate dehydrogenase [NAD(+)], cytoplasmic (GPD1, P21695); 1-acyl-sn-glycerol-3-phosphate acyltransferase alpha (AGPAT1, Q99943); Diacylglycerol O-acyltransferase 1 (DGAT1, O75907); Phosphatidate phosphatase LPIN1 (LPIN1, Q14693)

Metabolites
Clupanodonoyl-CoA; Coenzyme A; DG(18:4(6Z,9Z,12Z,15Z)/14:1(9Z)/0:0); Dihydroxyacetone phosphate; Glycerol 3-phosphate; Hydrogen Ion; LPA(18:4(6Z,9Z,12Z,15Z)/0:0); Myristoleoyl-CoA; NAD; NADH; PA(18:4(6Z,9Z,12Z,15Z)/14:1(9Z)); Phosphate; Stearidonoyl-CoA; TG(18:4(6Z,9Z,12Z,15Z)/14:1(9Z)/22:5(7Z,10Z,13Z,16Z,19Z)); Water

References
PMID 18238778, PMID 21873652, PMID 16214399, PMID 8944226, PMID 24549054, PMID 7772607, PMID 14702039, PMID 17974005